De Novo Triacylglycerol Biosynthesis TG(14:1(9Z)/20:4(5Z,8Z,11Z,14Z)/22:6(4Z,7Z,10Z,13Z,16Z,19Z)) (SMP0088687, PW089706)

Organism: Rattus norvegicus
Category: Metabolic

Summary:
A triglyceride (TG, triacylglycerol, TAG, or triacylglyceride) is an ester derived from glycerol and three fatty acids. Triglycerides are the main constituents of body fat in humans and other animals, as well as vegetable fat. They are also present in the blood to enable the bidirectional transference of adipose fat and blood glucose from the liver, and are a major component of human skin oils (Wikipedia). De novo biosynthesis of triglycerides is also known as the phosphatidic acid pathway, and it is mainly associated with the liver and adipose tissue. All membrane-localized enzymes are coloured dark green in the image. First, dihydroxyacetone phosphate (or glycerone phosphate) from glycolysis is used by the cytosolic enzyme glycerol-3-phosphate dehydrogenase [NAD(+)] to synthesize sn-glycerol 3-phosphate. Second, the mitochondrial outer membrane enzyme glycerol-3-phosphate acyltransferase esterifies an acyl-group to the sn-1 position of sn-glycerol 3-phosphate to form 1-acyl-sn-glycerol 3-phosphate (lysophosphatidic acid or LPA). The next three steps are localized to the endoplasmic reticulum membrane. The enzyme 1-acyl-sn-glycerol-3-phosphate acyltransferase converts LPA into phosphatidic acid (1,2-diacyl-sn-glycerol 3-phosphate) by esterifying an acyl-group to the sn-2 position of the glycerol backbone. Next, magnesium-dependent phosphatidate phosphatase catalyzes the conversion of phosphatidic acid into diacylglycerol. Last, the enzyme diacylglycerol O-acyltransferase synthesizes triacylglycerol from diacylglycerol and a fatty acyl-CoA.

Steps:
1. NADH + Dihydroxyacetone phosphate + Hydrogen Ion => NAD + Glycerol 3-phosphate; enzyme: Glycerol-3-phosphate dehydrogenase [NAD(+)], cytoplasmic (Gpd1l)
2. Myristoleoyl-CoA + Glycerol 3-phosphate => Coenzyme A + LPA(14:1(9Z)/0:0); enzyme: Glycerol-3-phosphate acyltransferase 2, mitochondrial (Gpat2)
3. Transport: LPA(14:1(9Z)/0:0) [Mitochondrial Outer Membrane] => LPA(14:1(9Z)/0:0) [Endoplasmic Reticulum Membrane]
4. Arachidonyl-CoA + LPA(14:1(9Z)/0:0) => Coenzyme A + PA(14:1(9Z)/20:4(5Z,8Z,11Z,14Z)); enzyme: 1-acylglycerol-3-phosphate O-acyltransferase 1
5. Water + PA(14:1(9Z)/20:4(5Z,8Z,11Z,14Z)) => DG(14:1(9Z)/20:4(5Z,8Z,11Z,14Z)/0:0) + Phosphate; enzyme: Lipin 2
6. Docosahexaenoyl-CoA + DG(14:1(9Z)/20:4(5Z,8Z,11Z,14Z)/0:0) => Coenzyme A + TG(14:1(9Z)/20:4(5Z,8Z,11Z,14Z)/22:6(4Z,7Z,10Z,13Z,16Z,19Z)); enzyme: Diacylglycerol O-acyltransferase (Dgat1)

Linked pathways:
Glycolysis via Dihydroxyacetone phosphate

Proteins:
Glycerol-3-phosphate dehydrogenase [NAD(+)] (Gpd1l, D3ZAP9); Glycerol-3-phosphate acyltransferase 2, mitochondrial (Gpat2, D3ZI76); 1-acylglycerol-3-phosphate O-acyltransferase 1; Lipin 2; Diacylglycerol O-acyltransferase 1 (Dgat1, Q9ERM3)

Metabolites:
Arachidonyl-CoA; Coenzyme A; DG(14:1(9Z)/20:4(5Z,8Z,11Z,14Z)/0:0); Dihydroxyacetone phosphate; Docosahexaenoyl-CoA; Glycerol 3-phosphate; Hydrogen Ion; LPA(14:1(9Z)/0:0); Myristoleoyl-CoA; NAD; NADH; PA(14:1(9Z)/20:4(5Z,8Z,11Z,14Z)); Phosphate; TG(14:1(9Z)/20:4(5Z,8Z,11Z,14Z)/22:6(4Z,7Z,10Z,13Z,16Z,19Z)); Water